A KEGG organism pathway
Organism: Mycobacterium tuberculosis variant bovis BCG Tokyo 172 (Prokaryotes > Bacteria > Actinomycetota > Mycobacterium)
Projected from a reference pathway through KEGG orthologs, so not all of it need apply to this organism.

## Reaction sequence 1
Step 1: D-Glyceraldehyde 3-phosphate + Pyruvate <=> 1-Deoxy-D-xylulose 5-phosphate. Pyruvate + D-Glyceraldehyde 3-phosphate <=> 1-Deoxy-D-xylulose 5-phosphate + CO2 (R05636, EC 2.2.1.7). Catalysed by 1-deoxy-D-xylulose-5-phosphate synthase: dxs1 (JTY_2689), dxs2 (JTY_3450).
Step 2: 1-Deoxy-D-xylulose 5-phosphate => 2-C-Methyl-D-erythritol 4-phosphate. 2-C-Methyl-D-erythritol 4-phosphate + NADP+ <=> 1-Deoxy-D-xylulose 5-phosphate + NADPH + H+ (R05688, EC 1.1.1.267). Catalysed by 1-deoxy-D-xylulose-5-phosphate reductoisomerase: dxr (JTY_2887).
Step 3: 2-C-Methyl-D-erythritol 4-phosphate => 4-(Cytidine 5'-diphospho)-2-C-methyl-D-erythritol. 2-C-Methyl-D-erythritol 4-phosphate + CTP <=> 4-(Cytidine 5'-diphospho)-2-C-methyl-D-erythritol + Diphosphate (R05633, EC 2.7.7.60). Catalysed by 2-C-methyl-D-erythritol 4-phosphate cytidylyltransferase: ispD (JTY_3648).
Step 4: 4-(Cytidine 5'-diphospho)-2-C-methyl-D-erythritol => 2-Phospho-4-(cytidine 5'-diphospho)-2-C-methyl-D-erythritol. 4-(Cytidine 5'-diphospho)-2-C-methyl-D-erythritol + ATP <=> 2-Phospho-4-(cytidine 5'-diphospho)-2-C-methyl-D-erythritol + ADP (R05634, EC 2.7.1.148). Catalysed by 4-diphosphocytidyl-2-C-methyl-D-erythritol kinase: ispE (JTY_1040).
Step 5: 2-Phospho-4-(cytidine 5'-diphospho)-2-C-methyl-D-erythritol => 2-C-Methyl-D-erythritol 2,4-cyclodiphosphate. 2-Phospho-4-(cytidine 5'-diphospho)-2-C-methyl-D-erythritol <=> 2-C-Methyl-D-erythritol 2,4-cyclodiphosphate + CMP (R05637, EC 4.6.1.12). Catalysed by 2-C-methyl-D-erythritol 2,4-cyclodiphosphate synthase: ispF (JTY_3647).
Step 6: 2-C-Methyl-D-erythritol 2,4-cyclodiphosphate => 1-Hydroxy-2-methyl-2-butenyl 4-diphosphate. 2-C-Methyl-D-erythritol 2,4-cyclodiphosphate + 2 Reduced ferredoxin <=> 1-Hydroxy-2-methyl-2-butenyl 4-diphosphate + H2O + 2 Oxidized ferredoxin (R08689, EC 1.17.7.1). Catalysed by (E)-4-hydroxy-3-methylbut-2-enyl-diphosphate synthase: gcpE (JTY_2885). Alternatively: 1-Hydroxy-2-methyl-2-butenyl 4-diphosphate + H2O + Oxidized flavodoxin <=> 2-C-Methyl-D-erythritol 2,4-cyclodiphosphate + Reduced flavodoxin (R10859, EC 1.17.7.3). Catalysed by (E)-4-hydroxy-3-methylbut-2-enyl-diphosphate synthase: gcpE.
Step 7: 1-Hydroxy-2-methyl-2-butenyl 4-diphosphate => Isopentenyl diphosphate. 1-Hydroxy-2-methyl-2-butenyl 4-diphosphate + 2 Reduced ferredoxin + 2 H+ <=> Isopentenyl diphosphate + 2 Oxidized ferredoxin + H2O (R05884, EC 1.17.7.4). Catalysed by 4-hydroxy-3-methylbut-2-en-1-yl diphosphate reductase: lytB (JTY_1143), lytB1 (JTY_3451).
Step 8: Isopentenyl diphosphate <=> Dimethylallyl diphosphate (R01123, EC 5.3.3.2). Catalysed by isopentenyl-diphosphate Delta-isomerase: idi (JTY_1759).

## Reaction sequence 2
Step 1: Dimethylallyl diphosphate + Isopentenyl diphosphate => Geranyl diphosphate. Dimethylallyl diphosphate + Isopentenyl diphosphate <=> Diphosphate + Geranyl diphosphate (R01658, EC 2.5.1.1). Catalysed by geranylgeranyl diphosphate synthase, type I: grcC2 (JTY_1016), idsA2 (JTY_2182), idsB (JTY_3452), idsA1 (JTY_3468).
Step 2: Geranyl diphosphate + Isopentenyl diphosphate => trans,trans-Farnesyl diphosphate. Geranyl diphosphate + Isopentenyl diphosphate <=> Diphosphate + trans,trans-Farnesyl diphosphate (R02003, EC 2.5.1.10). Catalysed by geranylgeranyl diphosphate synthase, type I: grcC2, idsA2, idsB, idsA1.
Step 3: trans,trans-Farnesyl diphosphate + Isopentenyl diphosphate => Geranylgeranyl diphosphate. trans,trans-Farnesyl diphosphate + Isopentenyl diphosphate <=> Diphosphate + Geranylgeranyl diphosphate (R02061, EC 2.5.1.29). Catalysed by geranylgeranyl diphosphate synthase, type I: grcC2, idsA2, idsB, idsA1.

## Further reactions
- Acetyl-CoA <=> Acetoacetyl-CoA. 2 Acetyl-CoA <=> CoA + Acetoacetyl-CoA (R00238, EC 2.3.1.9). Catalysed by acetyl-CoA C-acetyltransferase: fadA2 (JTY_0250), fadA (JTY_0881), JTY_0936, fadA3 (JTY_1105), fadA4 (JTY_1359), JTY_1887, JTY_3588.
- Geranyl diphosphate + Isopentenyl diphosphate => 2-cis,6-trans-Farnesyl diphosphate. Geranyl diphosphate + Isopentenyl diphosphate <=> 2-cis,6-trans-Farnesyl diphosphate + Diphosphate (R08528, EC 2.5.1.68). Catalysed by short-chain Z-isoprenyl diphosphate synthase: JTY_1117.
- 2-cis,6-trans-Farnesyl diphosphate => trans,octacis-Decaprenyl diphosphate. 2-cis,6-trans-Farnesyl diphosphate + 7 Isopentenyl diphosphate <=> trans,octacis-Decaprenyl diphosphate + 7 Diphosphate (R09244, EC 2.5.1.86). Catalysed by trans,polycis-decaprenyl diphosphate synthase: JTY_2369.
- 1-Hydroxy-2-methyl-2-butenyl 4-diphosphate => Dimethylallyl diphosphate. Dimethylallyl diphosphate + 2 Oxidized ferredoxin + H2O <=> 1-Hydroxy-2-methyl-2-butenyl 4-diphosphate + 2 Reduced ferredoxin + 2 H+ (R08210, EC 1.17.7.4). Catalysed by 4-hydroxy-3-methylbut-2-en-1-yl diphosphate reductase: lytB, lytB1.

This pathway is Terpenoid backbone biosynthesis - Mycobacterium tuberculosis variant bovis BCG Tokyo 172.
KEGG pathway mbt00900
Class: Metabolism > Metabolism of terpenoids and polyketides

Terpenoids, also known as isoprenoids, are a large class of natural products consisting of isoprene (C5) units. There are two biosynthetic pathways, the mevalonate pathway and the non-mevalonate pathway or the MEP/DOXP pathway, for the terpenoid building blocks: isopentenyl diphosphate (IPP) and dimethylallyl diphosphate (DMAPP). The action of prenyltransferases then generates higher-order building blocks: geranyl diphosphate (GPP), farsenyl diphosphate (FPP), and geranylgeranyl diphosphate (GGPP), which are the precursors of monoterpenoids (C10), sesquiterpenoids (C15), and diterpenoids (C20), respectively. Condensation of these building blocks gives rise to the precursors of sterols (C30) and carotenoids (C40). The MEP/DOXP pathway is absent in higher animals and fungi, but in green plants the MEP/DOXP and mevalonate pathways co-exist in separate cellular compartments. The MEP/DOXP pathway, operating in the plastids, is responsible for the formation of essential oil monoterpenes and linalyl acetate, some sesquiterpenes, diterpenes, and carotenoids and phytol. The mevalonate pathway, operating in the cytosol, gives rise to triterpenes, sterols, and most sesquiterpenes.

## Modules complete in this genome
- C10-C20 isoprenoid biosynthesis, bacteria (M00364)
- C10-C20 isoprenoid biosynthesis, archaea (M00365)
- C5 isoprenoid biosynthesis, non-mevalonate pathway (M00096)
